One subsystem of Path2Models BMID000000142363, a genome-scale metabolic model of Shewanella baltica OS117: 25 reactions and 35 genes.
The model assigns no subsystems; reactions are grouped by the KEGG pathway of their KEGG reaction, so a group may be only a fragment of its pathway. Arrows are two-way because the pipeline did not curate directions.

reaction | equation | compartment | EC | gene rule | PMID
D-fructose-1,6-bisphosphate D-glyceraldehyde-3-phosphate-lyase (glycerone-phosphate-forming) | D-fructofuranose 1,6-bisphosphate(4-) <-> D-glyceraldehyde 3-phosphate + glycerone phosphate | intracellular | 4.1.2.13 | Sbal117_0925 | -
D-Fructose-1,6-bisphosphate 1-phosphohydrolase | H2O + D-fructofuranose 1,6-bisphosphate(4-) <-> beta-D-fructofuranose 6-phosphate(2-) + phosphate | intracellular | 3.1.3.11 | Sbal117_0708 | -
ATP:D-fructose-6-phosphate 1-phosphotransferase | H(+) + D-fructofuranose 1,6-bisphosphate(4-) + ADP <-> ATP + beta-D-fructofuranose 6-phosphate(2-) | intracellular | 2.7.1.11 | Sbal117_0708 | -
3-Phosphoserine:2-oxoglutarate aminotransferase | 2-oxoglutarate + O-phospho-L-serine <-> 3-phospho-hydroxypyruvate + L-glutamate | intracellular | 2.6.1.52 | Sbal117_2153 | -
3-Phospho-D-glycerate:NAD+ 2-oxidoreductase | H(+) + NADH(2-) + 3-phospho-hydroxypyruvate <-> 3-phospho-D-glycerate + NAD(+) | intracellular | 1.1.1.95 | Sbal117_3644 | -
2-Phospho-D-glycerate 2,3-phosphomutase | 3-phospho-D-glycerate <-> 2-phospho-D-glycerate | intracellular | 5.4.2.1, 5.4.2.4 | Sbal117_3506 or Sbal117_4496 | -
2-phospho-D-glycerate hydro-lyase (phosphoenolpyruvate-forming) | H2O + phosphoenolpyruvate <-> 2-phospho-D-glycerate | intracellular | 4.2.1.11 | Sbal117_3268 | -
(S)-malate:NAD+ oxidoreductase | H(+) + NADH(2-) + oxaloacetate <-> NAD(+) + (S)-malate | intracellular | 1.1.1.299, 1.1.1.37, 1.1.1.38 | Sbal117_0746 | -
Formate:NAD+ oxidoreductase | formate + NAD(+) <-> NADH(2-) + CO(2) | intracellular | 1.2.1.2 | Sbal117_0967 or Sbal117_4292 or Sbal117_4293 or Sbal117_4294 or Sbal117_4296 or Sbal117_4297 or Sbal117_4298 | -
phosphate:oxaloacetate carboxy-lyase (adding phosphate;phosphoenolpyruvate-forming) | H(+) + oxaloacetate + phosphate <-> CO(2) + H2O + phosphoenolpyruvate | intracellular | 4.1.1.31 | Sbal117_4281 or Sbal117_4379 | -
pyruvate:ferredoxin 2-oxidoreductase (CoA-acetylating) | H(+) + CO(2) + reduced ferredoxin + acetyl-CoA(4-) <-> CoA + oxidized ferredoxin + pyruvate | intracellular | 1.2.7.-, 1.2.7.1 | Sbal117_2803 or Sbal117_4070 or Sbal117_4071 or Sbal117_4072 | -
ATP:pyruvate,water phosphotransferase | H2O + pyruvate + ATP <-> 2 H(+) + AMP + phosphoenolpyruvate + phosphate | intracellular | 2.7.9.2 | Sbal117_2624 or Sbal117_2366 | -
formate:NADP+ oxidoreductase | formate + NADP(+) <-> CO(2) + NADPH | intracellular | 1.2.1.2, 1.2.1.43 | Sbal117_0967 or Sbal117_4292 or Sbal117_4293 or Sbal117_4294 or Sbal117_4296 or Sbal117_4297 or Sbal117_4298 | -
S-(hydroxymethyl)glutathione dehydrogenase | H(+) + NADH(2-) + S-formylglutathionate(1-) <-> S-(hydroxymethyl)glutathione(1-) + NAD(+) | intracellular | 1.-.-.-, 1.1.1.284 | Sbal117_2554 | -
methanol:NAD+ oxidoreductase | H(+) + NADH(2-) + formaldehyde <-> methanol + NAD(+) | intracellular | 1.1.1.244 | Sbal117_0971 or Sbal117_0990 or Sbal117_1687 | -
Methanol:oxygen oxidereductase | hydrogen peroxide + formaldehyde <-> methanol + dioxygen | intracellular | 1.1.3.13 | Sbal117_0971 or Sbal117_0990 or Sbal117_1687 | -
methanol:ferricytochrome-c oxidoreductase | 2 H(+) + 2 ferrocytochrome c + formaldehyde <-> methanol + 2 ferricytochrome c | intracellular | 1.1.2.7 | Sbal117_0971 or Sbal117_0990 or Sbal117_1687 | -
O-phospho-L-serine phosphohydrolase | H2O + O-phospho-L-serine <-> L-serine + phosphate | intracellular | 3.1.3.2, 3.1.3.26, 3.1.3.3, 3.1.3.8 | Sbal117_3358 | -
L-Serine:glyoxylate aminotransferase | L-serine + glyoxylate <-> glycine + 3-hydroxypyruvate | intracellular | 2.6.1.45 | Sbal117_4185 or Sbal117_3300 | -
5,10-Methylenetetrahydrofolate:glycine hydroxymethyltransferase | (6R)-5,10-methylenetetrahydrofolate + H2O + glycine <-> L-serine + (6S)-5,6,7,8-tetrahydrofolate | intracellular | 2.1.2.1 | Sbal117_3300 or Sbal117_0755 | -
5,10-methylenetetrahydromethanopterin:glycine hydroxymethyltransferase | H2O + glycine + 5,10-methylenetetrahydromethanopterin(3-) <-> L-serine + 5,6,7,8-tetrahydromethanopterin(3-) | intracellular | 2.1.2.-, 2.1.2.1 | Sbal117_3300 | -
acetyl-CoA:phosphate acetyltransferase | CoA + acetyl phosphate(2-) <-> acetyl-CoA(4-) + phosphate | intracellular | 2.3.1.8 | Sbal117_2807 | -
Acetate:CoA ligase (AMP-forming) | diphosphate(3-) + AMP + acetyl-CoA(4-) <-> CoA + acetate + ATP | intracellular | 6.2.1.1 | Sbal117_1869 | -
ATP:acetate phosphotransferase | acetyl phosphate(2-) + ADP <-> acetate + ATP | intracellular | 2.7.2.1, 2.7.2.15 | Sbal117_2806 | -
S-Formylglutathione hydrolase | H2O + S-formylglutathionate(1-) <-> H(+) + formate + glutathione | intracellular | 3.1.2.12 | Sbal117_2553 | -

Subsystem: Methane metabolism